AGORA 1.03 Clostridium cadaveris AGR2141: Transport, extracellular (part 2 of 2)
Organism: Clostridium cadaveris AGR2141
173 reactions and 157 genes.

82. Glycyl-L-proline transport via ABC system
   ATP [cytosol] + Glycylproline [extracellular space] + H2O [cytosol] => ADP [cytosol] + Glycylproline [cytosol] + H+ [cytosol] + phosphate [cytosol]
   Genes: (g.208696.CDS.1089 or g.208696.CDS.231) or (g.208696.CDS.2229 or g.208696.CDS.858) or (g.208696.CDS.1305 or g.208696.CDS.263) or (g.208696.CDS.1924 or g.208696.CDS.561) or (g.208696.CDS.369 or g.208696.CDS.2984 or g.208696.CDS.2523)

83. Glycyl-L-tyrosine transport via ABC system
   ATP [cytosol] + Glycyl-L-tyrosine [extracellular space] + H2O [cytosol] => ADP [cytosol] + Glycyl-L-tyrosine [cytosol] + H+ [cytosol] + phosphate [cytosol]
   Genes: (g.208696.CDS.231 or g.208696.CDS.1089) or (g.208696.CDS.2229 or g.208696.CDS.858) or (g.208696.CDS.263 or g.208696.CDS.1305) or (g.208696.CDS.561 or g.208696.CDS.1924) or (g.208696.CDS.2523 or g.208696.CDS.2984 or g.208696.CDS.369)

84. glycine reversible transport via sodium symport
   Glycine [extracellular space] + Sodium [extracellular space] <=> Glycine [cytosol] + Sodium [cytosol]
   Genes: g.208696.CDS.2327 or g.208696.CDS.2038 or g.208696.CDS.2397

85. guanine transport in via proton symport
   Guanine [extracellular space] + H+ [extracellular space] => Guanine [cytosol] + H+ [cytosol]

86. H2O Transport via Diffusion
   H2O [extracellular space] <=> H2O [cytosol]
   Genes: unknown gene

87. hydrogen transport
   Hydrogen [cytosol] <=> Hydrogen [extracellular space]

88. Heme transport via ABC system, EC 3.6.3.41
   ATP [cytosol] + H2O [cytosol] + Protoheme [extracellular space] => ADP [cytosol] + H+ [cytosol] + Protoheme [cytosol] + phosphate [cytosol]
   Genes: unknown gene

89. hexanesulfonate transport via ABC system
   ATP [cytosol] + H2O [cytosol] + hexanesulfonate [extracellular space] => ADP [cytosol] + H+ [cytosol] + hexanesulfonate [cytosol] + phosphate [cytosol]
   Genes: g.208696.CDS.497 and unknown gene and g.208696.CDS.396

90. Mercury (Hg+2) ABC transporter
   ATP [cytosol] + H2O [cytosol] + Hg2+ [cytosol] => ADP [cytosol] + H+ [cytosol] + Hg2+ [extracellular space] + phosphate [cytosol]
   Genes: g.208696.CDS.1419 or g.208696.CDS.707

91. L-histidine reversible transport via proton symport
   H+ [extracellular space] + L-histidine [extracellular space] <=> H+ [cytosol] + L-histidine [cytosol]

92. Hypoxanthine transport irreversible
   Hypoxanthine [extracellular space] => Hypoxanthine [cytosol]
   Genes: g.208696.CDS.1090

93. L-isoleucine transport via ABC system
   ATP [cytosol] + H2O [cytosol] + L-isoleucine [extracellular space] => ADP [cytosol] + H+ [cytosol] + L-isoleucine [cytosol] + phosphate [cytosol]
   Genes: (g.208696.CDS.2647 or g.208696.CDS.3271) or (g.208696.CDS.3300 or g.208696.CDS.2088) or (g.208696.CDS.3049 or g.208696.CDS.2829) or (g.208696.CDS.3221 or g.208696.CDS.2934) or (g.208696.CDS.3126 or g.208696.CDS.2879)

94. L-isoleucine reversible transport via proton symport
   H+ [extracellular space] + L-isoleucine [extracellular space] <=> H+ [cytosol] + L-isoleucine [cytosol]
   Genes: g.208696.CDS.2123 or g.208696.CDS.2673 or g.208696.CDS.2284

95. Indole transport via proton symport, reversible
   H+ [extracellular space] + Indole [extracellular space] <=> H+ [cytosol] + Indole [cytosol]

96. Inosine Transport in via Proton Symport, Reversible
   H+ [extracellular space] + Inosine [extracellular space] <=> H+ [cytosol] + Inosine [cytosol]
   Genes: g.208696.CDS.925

97. isethionate transport via ABC system
   ATP [cytosol] + H2O [cytosol] + Isethionic acid [extracellular space] => ADP [cytosol] + H+ [cytosol] + Isethionic acid [cytosol] + phosphate [cytosol]
   Genes: g.208696.CDS.497 and unknown gene and g.208696.CDS.396

98. Isobutyrate transport via proton symport
   H+ [extracellular space] + Isobutyrate, 2-Methylpropanoate [extracellular space] <=> H+ [cytosol] + Isobutyrate, 2-Methylpropanoate [cytosol]

99. Isocaproate transport via proton symport
   H+ [extracellular space] + Isocaproate [extracellular space] <=> H+ [cytosol] + Isocaproate [cytosol]

100. Isovalerate transport via proton symport
   H+ [extracellular space] + Isovalerate, 3-Methylbutanoate [extracellular space] <=> H+ [cytosol] + Isovalerate, 3-Methylbutanoate [cytosol]

101. L-cysteate transport via ABC system
   L-cysteate(1-) [extracellular space] + ATP [cytosol] + H2O [cytosol] => L-cysteate(1-) [cytosol] + ADP [cytosol] + H+ [cytosol] + phosphate [cytosol]
   Genes: g.208696.CDS.497 and unknown gene and g.208696.CDS.396

102. L-leucine transport via ABC system
   ATP [cytosol] + H2O [cytosol] + L-leucine [extracellular space] => ADP [cytosol] + H+ [cytosol] + L-leucine [cytosol] + phosphate [cytosol]
   Genes: (g.208696.CDS.3271 or g.208696.CDS.2647) or (g.208696.CDS.2088 or g.208696.CDS.3300) or (g.208696.CDS.2829 or g.208696.CDS.3049) or (g.208696.CDS.3221 or g.208696.CDS.2934) or (g.208696.CDS.3126 or g.208696.CDS.2879)

103. L-leucine reversible transport via proton symport
   H+ [extracellular space] + L-leucine [extracellular space] <=> H+ [cytosol] + L-leucine [cytosol]
   Genes: g.208696.CDS.2123 or g.208696.CDS.2673 or g.208696.CDS.2284

104. maltohexaose transport via ABC system
   ATP [cytosol] + H2O [cytosol] + Maltohexaose [extracellular space] => ADP [cytosol] + H+ [cytosol] + Maltohexaose [cytosol] + phosphate [cytosol]
   Genes: g.208696.CDS.2762 or g.208696.CDS.1534

105. Maltotriose transport via ABC system, EC 3.6.3
   ATP [cytosol] + H2O [cytosol] + maltotriose [extracellular space] => ADP [cytosol] + H+ [cytosol] + maltotriose [cytosol] + phosphate [cytosol]
   Genes: unknown gene and g.208696.CDS.1534 and g.208696.CDS.2762 and unknown gene

106. maltose transport via ABC system, EC 3.6.3.19
   ATP [cytosol] + H2O [cytosol] + Maltose [extracellular space] => ADP [cytosol] + H+ [cytosol] + Maltose [cytosol] + phosphate [cytosol]
   Genes: g.208696.CDS.1534 or (g.208696.CDS.1140 or g.208696.CDS.1534) or (unknown gene and g.208696.CDS.2762 and unknown gene)

107. maltose transport via PEP:Pyr PTS
   Maltose [extracellular space] + Phosphoenolpyruvate [cytosol] => Maltose 6-phosphate [cytosol] + pyruvate [cytosol]
   Genes: (g.208696.CDS.2950 or g.208696.CDS.156 or g.208696.CDS.2719) and unknown gene and (g.208696.CDS.2719 or g.208696.CDS.156 or g.208696.CDS.2950) and g.208696.CDS.106

108. D-mannose transport via PEP:Pyr PTS
   D-Mannose [extracellular space] + Phosphoenolpyruvate [cytosol] => D-Mannose 6-phosphate [cytosol] + pyruvate [cytosol]
   Genes: g.208696.CDS.361 or ((g.208696.CDS.744 or g.208696.CDS.289) and (g.208696.CDS.158 or g.208696.CDS.605) and g.208696.CDS.106 and g.208696.CDS.453 and unknown gene)

109. L-methionyl-L-alanine transport via ABC system
   ATP [cytosol] + H2O [cytosol] + L-methionyl-L-alanine [extracellular space] => ADP [cytosol] + H+ [cytosol] + L-methionyl-L-alanine [cytosol] + phosphate [cytosol]
   Genes: (g.208696.CDS.231 or g.208696.CDS.1089) or (g.208696.CDS.858 or g.208696.CDS.2229) or (g.208696.CDS.263 or g.208696.CDS.1305) or (g.208696.CDS.1924 or g.208696.CDS.561) or (g.208696.CDS.2984 or g.208696.CDS.369 or g.208696.CDS.2523)

110. D-methionine transport via ABC system
   ATP [cytosol] + H2O [cytosol] + D-Methionine [extracellular space] => ADP [cytosol] + H+ [cytosol] + D-Methionine [cytosol] + phosphate [cytosol]
   Genes: unknown gene and (g.208696.CDS.1942 or g.208696.CDS.2191) and (g.208696.CDS.2503 or g.208696.CDS.2369)

111. L-methionine S-oxide transport via ABC system
   ATP [cytosol] + H2O [cytosol] + L-Methionine Sulfoxide [extracellular space] => ADP [cytosol] + H+ [cytosol] + L-Methionine Sulfoxide [cytosol] + phosphate [cytosol]
   Genes: (g.208696.CDS.1942 or g.208696.CDS.2191) and (g.208696.CDS.2503 or g.208696.CDS.2369) and unknown gene

112. L-methionine-S-oxide reductase, reversible
   L-Methionine Sulfoxide + Reduced thioredoxin <=> H2O + L-methionine + Oxidized thioredoxin  (cytosol)
   Genes: g.208696.CDS.1948

113. L-methionine reversible transport via proton symport
   H+ [extracellular space] + L-methionine [extracellular space] <=> H+ [cytosol] + L-methionine [cytosol]

114. L-methionine R-oxide transport via ABC system
   ATP [cytosol] + H2O [cytosol] + L-methionine-R-sulfoxide [extracellular space] => ADP [cytosol] + H+ [cytosol] + L-methionine-R-sulfoxide [cytosol] + phosphate [cytosol]
   Genes: (g.208696.CDS.2369 or g.208696.CDS.2503) and (g.208696.CDS.2191 or g.208696.CDS.1942) and unknown gene

115. L-methionine transport via ABC system
   ATP [cytosol] + H2O [cytosol] + L-methionine [extracellular space] => ADP [cytosol] + H+ [cytosol] + L-methionine [cytosol] + phosphate [cytosol]
   Genes: (g.208696.CDS.2369 or g.208696.CDS.2503) and (g.208696.CDS.1942 or g.208696.CDS.2191) and unknown gene

116. Menaquinone secretion (menaquinone 7)
   Menaquinone 7 [extracellular space] => Menaquinone 7 [cytosol]
   Genes: unknown gene

117. mannitol transport via PEP:Pyr PTS
   D-Mannitol [extracellular space] + Phosphoenolpyruvate [cytosol] => D-Mannitol 1-phosphate [cytosol] + pyruvate [cytosol]
   Genes: unknown genes and g.208696.CDS.106 and unknown gene

118. manganese transport via ABC system, EC 3.6.3.35
   ATP [cytosol] + H2O [cytosol] + Mn2+ [extracellular space] => ADP [cytosol] + H+ [cytosol] + Mn2+ [cytosol] + phosphate [cytosol]
   Genes: g.208696.CDS.1282 and unknown genes

119. MOPS transport via ABC system
   ATP [cytosol] + H2O [cytosol] + 3-(n-Morpholino)Propanesulfonic Acid [extracellular space] => ADP [cytosol] + H+ [cytosol] + 3-(n-Morpholino)Propanesulfonic Acid [cytosol] + phosphate [cytosol]
   Genes: unknown gene and g.208696.CDS.497 and g.208696.CDS.396

120. methanesulfonate transport via ABC system (periplasm)
   ATP [cytosol] + H2O [cytosol] + methanesulfonate [extracellular space] => ADP [cytosol] + H+ [cytosol] + methanesulfonate [cytosol] + phosphate [cytosol]
   Genes: g.208696.CDS.396 and unknown gene and g.208696.CDS.497

121. Nicotinic acid transport by proton symport reversible
   H+ [cytosol] + Nicotinate [cytosol] <=> H+ [extracellular space] + Nicotinate [extracellular space]

122. Sodium Proton Antiporter (H:Na Is 1:1)
   H+ [extracellular space] + Sodium [cytosol] <=> H+ [cytosol] + Sodium [extracellular space]
   Genes: (g.208696.CDS.8 or g.208696.CDS.2557) or (g.208696.CDS.2742 and (g.208696.CDS.8 or g.208696.CDS.2557))

123. Transport of Ammonium ion
   Ammonium [extracellular space] <=> Ammonium [cytosol]

124. nitrate transport via ABC system
   ATP [cytosol] + H2O [cytosol] + Nitrate [extracellular space] => ADP [cytosol] + H+ [cytosol] + Nitrate [cytosol] + phosphate [cytosol]
   Genes: g.208696.CDS.312 or g.208696.CDS.542

125. O2 Transport (Diffusion)
   O2 [extracellular space] <=> O2 [cytosol]
   Genes: unknown gene

126. Lead (Pb+2) ABC transporter
   ATP [cytosol] + H2O [cytosol] + Lead [cytosol] => ADP [cytosol] + H+ [cytosol] + Lead [extracellular space] + phosphate [cytosol]
   Genes: g.208696.CDS.1419 or g.208696.CDS.707

127. L-phenylalanine reversible transport via proton symport
   H+ [extracellular space] + L-phenylalanine [extracellular space] <=> H+ [cytosol] + L-phenylalanine [cytosol]

128. phosphate transport via ABC system, EC 3.6.3.27
   ATP [cytosol] + H2O [cytosol] + phosphate [extracellular space] => ADP [cytosol] + H+ [cytosol] + 2 phosphate [cytosol]
   Genes: g.208696.CDS.957 and g.208696.CDS.1589 and g.208696.CDS.1876 and g.208696.CDS.1444

129. Transport of Orthophosphate
   H+ [extracellular space] + phosphate [extracellular space] <=> H+ [cytosol] + phosphate [cytosol]
   Genes: g.208696.CDS.2985

130. PIt7ir
   3 Sodium [extracellular space] + phosphate [extracellular space] => 3 Sodium [cytosol] + phosphate [cytosol]
   Genes: g.208696.CDS.872

131. Pantothenate sodium symporter
   Sodium [extracellular space] + (R)-Pantothenate [extracellular space] => Sodium [cytosol] + (R)-Pantothenate [cytosol]
   Genes: g.208696.CDS.2800

132. Propionate transport via proton symport reversible
   H+ [cytosol] + propionate [cytosol] <=> H+ [extracellular space] + propionate [extracellular space]

133. Diphosphate export via proton symport
   H+ [cytosol] + Diphosphate [cytosol] => H+ [extracellular space] + Diphosphate [extracellular space]
   Genes: g.208696.CDS.2985

134. L-proline transport via ABC system
   ATP [cytosol] + H2O [cytosol] + L-proline [extracellular space] => ADP [cytosol] + H+ [cytosol] + phosphate [cytosol] + L-proline [cytosol]
   Genes: g.208696.CDS.1545 or g.208696.CDS.1569

135. proline transporter
   Sodium [extracellular space] + L-proline [extracellular space] <=> Sodium [cytosol] + L-proline [cytosol]
   Genes: g.208696.CDS.2374

136. Putrescine-ABC transport, EC 3.6.3.31
   ATP [cytosol] + H2O [cytosol] + Putrescine [extracellular space] => ADP [cytosol] + H+ [cytosol] + phosphate [cytosol] + Putrescine [cytosol]
   Genes: unknown gene and (g.208696.CDS.2379 or g.208696.CDS.860) and (g.208696.CDS.371 or g.208696.CDS.812) and g.208696.CDS.467 and g.208696.CDS.446 and unknown genes

137. Pyridoxamine transport via ECF transporter
   ATP [cytosol] + H2O [cytosol] + Pyridoxamine [extracellular space] => ADP [cytosol] + H+ [cytosol] + phosphate [cytosol] + Pyridoxamine [cytosol]

138. Pyridoxine transport via ECF transporter
   ATP [cytosol] + H2O [cytosol] + Pyridoxine [extracellular space] => ADP [cytosol] + H+ [cytosol] + phosphate [cytosol] + Pyridoxine [cytosol]

139. Pyridoxal transport via ECF transporter
   ATP [cytosol] + H2O [cytosol] + Pyridoxal [extracellular space] => ADP [cytosol] + H+ [cytosol] + phosphate [cytosol] + Pyridoxal [cytosol]

140. riboflavin transport in via proton symport reversible
   H+ [extracellular space] + Riboflavin [extracellular space] <=> H+ [cytosol] + Riboflavin [cytosol]
   Genes: g.208696.CDS.1153

141. salicin transport via PEP:Pyr PTS
   Phosphoenolpyruvate [cytosol] + Salicin [extracellular space] => pyruvate [cytosol] + Salicin 6-phosphate [cytosol]
   Genes: unknown genes and g.208696.CDS.106 and unknown genes

142. D sorbitol transport via PEPPyr PTS
   Phosphoenolpyruvate [cytosol] + D-glucitol [extracellular space] => pyruvate [cytosol] + D-Sorbitol 6-phosphate [cytosol]
   Genes: g.208696.CDS.106 and unknown genes

143. L-serine reversible transport via proton symport
   H+ [extracellular space] + L-serine [extracellular space] <=> H+ [cytosol] + L-serine [cytosol]

144. Siroheme transport via ABC system
   ATP [cytosol] + H2O [cytosol] + Siroheme [extracellular space] => ADP [cytosol] + H+ [cytosol] + phosphate [cytosol] + Siroheme [cytosol]

145. sulfate transport in via proton symport
   H+ [extracellular space] + sulfate [extracellular space] <=> H+ [cytosol] + sulfate [cytosol]
   Genes: g.208696.CDS.2003

146. spermidine transport via ABC system, EC 3.6.3.31
   ATP [cytosol] + H2O [cytosol] + Spermidine [extracellular space] => ADP [cytosol] + H+ [cytosol] + phosphate [cytosol] + Spermidine [cytosol]
   Genes: g.208696.CDS.446 and unknown genes and (g.208696.CDS.2379 or g.208696.CDS.860) and (g.208696.CDS.371 or g.208696.CDS.812) and g.208696.CDS.467

147. succinate transport via proton symport
   H+ [extracellular space] + Succinate [extracellular space] <=> H+ [cytosol] + Succinate [cytosol]

148. sucrose transport via PEP:Pyr PTS
   Phosphoenolpyruvate [cytosol] + Sucrose [extracellular space] => pyruvate [cytosol] + Sucrose 6-phosphate [cytosol]
   Genes: unknown genes and g.208696.CDS.106

149. sulfoacetate transport via ABC system
   ATP [cytosol] + H2O [cytosol] + sulfoacetate [extracellular space] => ADP [cytosol] + H+ [cytosol] + phosphate [cytosol] + sulfoacetate [cytosol]
   Genes: g.208696.CDS.396 and g.208696.CDS.497 and unknown gene

150. taurine transport via ABC system, EC 3.6.3.36
   ATP [cytosol] + H2O [cytosol] + Taurine [extracellular space] => ADP [cytosol] + H+ [cytosol] + phosphate [cytosol] + Taurine [cytosol]
   Genes: (g.208696.CDS.396 and unknown gene and g.208696.CDS.497) or (g.208696.CDS.542 or g.208696.CDS.312)

151. Thymidine Transport in via Proton Symport Reversible
   H+ [extracellular space] + Thymidine [extracellular space] <=> H+ [cytosol] + Thymidine [cytosol]
   Genes: g.208696.CDS.925

152. Thiamine Transport in via Proton Antiport
   H+ [cytosol] + Thiamin [extracellular space] <=> H+ [extracellular space] + Thiamin [cytosol]
   Genes: g.208696.CDS.626

153. L-threonine reversible transport via proton symport
   H+ [extracellular space] + L-threonine [extracellular space] <=> H+ [cytosol] + L-threonine [cytosol]

154. trehalose transport via PEP:Pyr PTS, EC 2.7.1.69
   Phosphoenolpyruvate [cytosol] + Trehalose [extracellular space] => pyruvate [cytosol] + alpha,alpha-Trehalose 6-phosphate [cytosol]
   Genes: g.208696.CDS.106 and unknown genes

155. L-tryptophan reversible transport via proton symport
   H+ [extracellular space] + L-tryptophan [extracellular space] <=> H+ [cytosol] + L-tryptophan [cytosol]
   Genes: g.208696.CDS.189

156. L-tyrosine reversible transport via proton symport
   H+ [extracellular space] + L-tyrosine [extracellular space] <=> H+ [cytosol] + L-tyrosine [cytosol]

157. uracil transport in via proton symport
   H+ [extracellular space] + uracil [extracellular space] => H+ [cytosol] + uracil [cytosol]
   Genes: g.208696.CDS.626 or g.208696.CDS.1659

158. Uridine Transport in via Proton Symport Reversible
   H+ [extracellular space] + Uridine [extracellular space] <=> H+ [cytosol] + Uridine [cytosol]
   Genes: g.208696.CDS.925

159. L-valine transport via ABC system
   ATP [cytosol] + H2O [cytosol] + L-valine [extracellular space] => ADP [cytosol] + H+ [cytosol] + phosphate [cytosol] + L-valine [cytosol]
   Genes: (g.208696.CDS.3271 or g.208696.CDS.2647) or (g.208696.CDS.3300 or g.208696.CDS.2088) or (g.208696.CDS.2829 or g.208696.CDS.3049) or (g.208696.CDS.3221 or g.208696.CDS.2934) or (g.208696.CDS.2879 or g.208696.CDS.3126)

160. L-valine reversible transport via proton symport
   H+ [extracellular space] + L-valine [extracellular space] <=> H+ [cytosol] + L-valine [cytosol]
   Genes: g.208696.CDS.2284 or g.208696.CDS.2673 or g.208696.CDS.2123

161. zinc transport via ABC system, EC 3.6.3.5
   ATP [cytosol] + H2O [cytosol] + Zinc [extracellular space] => ADP [cytosol] + H+ [cytosol] + phosphate [cytosol] + Zinc [cytosol]
   Genes: (g.208696.CDS.410 or g.208696.CDS.2983) and g.208696.CDS.3207 and (g.208696.CDS.3356 or g.208696.CDS.190)

162. Major Facilitator (Mfs) Tcdb:2.A.18.6.3
   L-glutamate(1-) [extracellular space] + Sodium [extracellular space] => L-glutamate(1-) [cytosol] + Sodium [cytosol]
   Genes: (g.208696.CDS.301 or g.208696.CDS.514 or g.208696.CDS.2145 or g.208696.CDS.2087 or g.208696.CDS.275) or g.208696.CDS.2655

163. Major Facilitator(MFS) TCDB:2.A.1.14.6
   Chloride [extracellular space] <=> Chloride [cytosol]
   Genes: g.208696.CDS.908 or g.208696.CDS.1550

164. cobalt transport in/out via permease (no H+)
   Co2+ [cytosol] <=> Co2+ [extracellular space]
   Genes: g.208696.CDS.3038 or g.208696.CDS.1233

165. Cobalt transport via ABC system
   ATP [cytosol] + Co2+ [extracellular space] + H2O [cytosol] => ADP [cytosol] + Co2+ [cytosol] + H+ [cytosol] + phosphate [cytosol]

166. Copper transport via ABC system, EC 3.6.3.4
   ATP [cytosol] + Cu2+ [extracellular space] + H2O [cytosol] => ADP [cytosol] + Cu2+ [cytosol] + H+ [cytosol] + phosphate [cytosol]
   Genes: g.208696.CDS.1419 or g.208696.CDS.707

167. Copper export via ATPase, EC 3.6.3, 3.6.3.4
   ATP [cytosol] + Cu2+ [cytosol] + H2O [cytosol] => ADP [cytosol] + Cu2+ [extracellular space] + H+ [cytosol] + phosphate [cytosol]
   Genes: g.208696.CDS.707 or g.208696.CDS.1419

168. potassium transport via uniport reversible (facilitated diffusion)
   potassium [extracellular space] <=> potassium [cytosol]
   Genes: g.208696.CDS.2551

169. potassium proton antiporter irreversible
   H+ [extracellular space] + potassium [cytosol] => H+ [cytosol] + potassium [extracellular space]
   Genes: g.208696.CDS.1342 or (g.208696.CDS.2023 or g.208696.CDS.2590) or g.208696.CDS.1035

170. magnesium transport via ABC system, EC 3.6.3.2
   ATP [cytosol] + H2O [cytosol] + magnesium [extracellular space] => ADP [cytosol] + H+ [cytosol] + magnesium [cytosol] + phosphate [cytosol]
   Genes: unknown gene

171. magnesium transport in/out via permease (no H+)
   magnesium [cytosol] <=> magnesium [extracellular space]
   Genes: (g.208696.CDS.3310 or g.208696.CDS.560) or (g.208696.CDS.3038 or g.208696.CDS.1233)

172. D-ribose transport out via ABC system
   ATP [cytosol] + H2O [cytosol] + D-ribose [cytosol] => ADP [cytosol] + H+ [cytosol] + phosphate [cytosol] + D-ribose [extracellular space]
   Genes: unknown genes and g.208696.CDS.2078 and unknown gene

173. D-ribose transport via ABC system, EC 3.6.3.17
   ATP [cytosol] + H2O [cytosol] + D-ribose [extracellular space] => ADP [cytosol] + H+ [cytosol] + phosphate [cytosol] + D-ribose [cytosol]
   Genes: unknown gene and g.208696.CDS.2078 and unknown genes